5-methoxybenzimidazolyl adenosylcobamide biosynthesis from adenosylcobinamide-GDP in an organism or community that the file does not name
Subsystem of UTI89 (AuReMe/MeneVal), a genome-scale metabolic model of an organism or community that the file does not name. It holds 3 reactions and 5 genes.

1. CobT, subunit of dimethylbenzimidazole phosphoribosyltransferase
   β-nicotinate D-ribonucleotide + 5-methoxybenzimidazole → 5-methoxybenzimidazole ribotide phosphate + nicotinate + H+  (cytosol)
   Genes: (UTI89_C2229) or (UTI89_C1249) or (UTI89_C1248)

2. cobalamin 5'-phosphate synthase / cobalamin synthase
   5-methoxybenzimidazole ribotide phosphate + adenosylcobinamide-GDP → Coα-[α-(5-methoxybenzimidazolyl)]-Coβ-adenosylcobamide 5'-phosphate + GMP + H+  (cytosol)
   Genes: UTI89_C2230

3. alpha-ribazole-5'-phosphate phosphatase
   Coα-[α-(5-methoxybenzimidazolyl)]-Coβ-adenosylcobamide 5'-phosphate + H2O → Coα-[α-(5-methoxybenzimidazolyl)]-Coβ-adenosylcobamide + phosphate  (cytosol)
   Genes: UTI89_C0641

Genes: UTI89_C2229, UTI89_C1249, UTI89_C1248, UTI89_C2230, UTI89_C0641